Homologous recombination - Citrobacter sp. CRE-46
KEGG pathway cie03440
Organism: Citrobacter sp. CRE-46 (Prokaryotes > Bacteria > Enterobacteria > Citrobacter)
The steps and any description are KEGG's general ones. This genome's genes are matched to them by orthology.
Only part of this genome's gene assignments is listed here.
Class: Genetic Information Processing > Replication and repair

Genes:
- pnp (AN232_07470): polyribonucleotide nucleotidyltransferase [K00962; EC 2.7.7.8]
- AN232_15295: crossover junction endodeoxyribonuclease RuvC [K01159; EC 3.1.21.10]
- AN232_02590: replicative DNA helicase DnaB [K02314; EC 5.6.2.3]
- AN232_21460: replicative DNA helicase [K02314; EC 5.6.2.3]
- AN232_07955: DNA primase [K02316; EC 2.7.7.101]
- AN232_03720: DNA polymerase I [K02335; EC 2.7.7.7]
- AN232_25550: DNA polymerase III subunit alpha [K02337; EC 2.7.7.7]
- AN232_04455: DNA polymerase III subunit beta [K02338; EC 2.7.7.7]
- AN232_00975: DNA polymerase III subunit chi [K02339; EC 2.7.7.7]
- AN232_23120: DNA polymerase III subunit delta [K02340; EC 2.7.7.7]
- AN232_20155: DNA polymerase III subunit delta' [K02341; EC 2.7.7.7]
- AN232_25390: DNA polymerase III subunit epsilon [K02342; EC 2.7.7.7]
- AN232_28520: 3'-5' exonuclease [K02342; EC 2.7.7.7]
- AN232_29525: 3'-5' exonuclease [K02342; EC 2.7.7.7]
- AN232_23925: DNA polymerase III subunit gamma/tau [K02343; EC 2.7.7.7]
- AN232_00335: DNA polymerase III subunit psi [K02344; EC 2.7.7.7]
- AN232_15400: DNA polymerase III subunit theta [K02345; EC 2.7.7.7]
- AN232_28885: DNA polymerase III subunit theta [K02345; EC 2.7.7.7]
- AN232_29625: DNA polymerase III subunit theta [K02345; EC 2.7.7.7]
- AN232_19460: DNA topoisomerase III [K03169; EC 5.6.2.1]
- AN232_26490: type IA DNA topoisomerase [K03169; EC 5.6.2.1]
- AN232_28665: DNA topoisomerase 3 [K03169; EC 5.6.2.1]
- AN232_31255: type IA DNA topoisomerase [K03169; EC 5.6.2.1]
- AN232_15300: Holliday junction branch migration protein RuvA [K03550]
- AN232_15305: Holliday junction branch migration DNA helicase RuvB [K03551; EC 5.6.2.4]
- recA (AN232_09970): recombination protein RecA [K03553]
- AN232_09305: exodeoxyribonuclease V subunit alpha [K03581; EC 3.1.11.5]
- AN232_09300: exodeoxyribonuclease V subunit beta [K03582; EC 3.1.11.5]
- AN232_09290: exodeoxyribonuclease V subunit gamma [K03583; EC 3.1.11.5]
- AN232_03920: DNA helicase RecQ [K03654; EC 5.6.2.4]
- AN232_04860: ATP-dependent DNA helicase RecG [K03655; EC 5.6.2.4]
- AN232_03950: DNA helicase II [K03657; EC 5.6.2.4]
- AN232_27350: ATP-dependent helicase [K03657; EC 5.6.2.4]
- AN232_03275: primosomal protein N' [K04066; EC 5.6.2.4]
